Valine, leucine, and isoleucine metabolism in Lachnoclostridium nov ERR2221145
Subsystem of AGORA2 Lachnoclostridium nov ERR2221145, a genome-scale metabolic model of Lachnoclostridium nov ERR2221145, version 2.01. It holds 25 reactions and 27 genes.
Reactions are grouped by the subsystem they have in other AGORA2 strains.

reaction | equation | compartment | EC | gene rule | PMID
(R)-2,3-Dihydroxy-3-methylpentanoate:NADP+ oxidoreductase | (R)-2,3-Dihydroxy-3-methylpentanoate + NADP+ ⇌ (R)-3-Hydroxy-3-methyl-2-oxopentanoate + H+ + NADPH | cytoplasm | 1.1.1.86 | ERR2221145.contigs.RAST.CDS.4826 | -
(S)-2-Aceto-2-hydroxybutanoate isomerase | (S)-2-Aceto-2-hydroxybutanoate ⇌ (R)-3-Hydroxy-3-methyl-2-oxopentanoate | cytoplasm | 1.1.1.86, 5.4.99.3 | ERR2221145.contigs.RAST.CDS.4826 | -
acyl-CoA dehydrogenase (Isobutiryl-CoA) | 2 isobutyryl-CoA(4-) + O2 → 2 2-Methylprop-2-enoyl-CoA + 2 H2O | cytoplasm | 1.3.8.1 | ERR2221145.contigs.RAST.CDS.4413 or ERR2221145.contigs.RAST.CDS.4414 or ERR2221145.contigs.RAST.CDS.4761 | -
dihydroxy-acid dehydratase (2,3-dihydroxy-3-methylbutanoate) | (R)-2,3-Dihydroxy-3-methylbutanoate → 3-methyl-2-oxobutanoate + H2O | cytoplasm | 4.2.1.9 | ERR2221145.contigs.RAST.CDS.5291 or ERR2221145.contigs.RAST.CDS.4544 or ERR2221145.contigs.RAST.CDS.3884 or ERR2221145.contigs.RAST.CDS.1441 or ERR2221145.contigs.RAST.CDS.956 | -
3-methyl-2-oxobutanoate synthase | 3-Carboxy-3-hydroxy-4-methylpentanoate + CoA + H+ ⇌ 3-methyl-2-oxobutanoate + Acetyl-CoA + H2O | cytoplasm | 2.3.3.13, 4.1.3.12 | ERR2221145.contigs.RAST.CDS.5518 | -
Valine Transaminase | 2-Oxoglutarate + L-valine ⇌ 3-methyl-2-oxobutanoate + L-glutamate | cytoplasm | 2.6.1.42, 2.6.1.6 | ERR2221145.contigs.RAST.CDS.4897 | -
Isoleucine Transaminase | 2-Oxoglutarate + L-isoleucine ⇌ 3-methyl-2-oxopentanoate + L-glutamate | cytoplasm | 2.6.1.42 | ERR2221145.contigs.RAST.CDS.4897 | -
2-oxoisovalerate dehydrogenase (acylating; 3-methyl-2-oxopentanoate) | 3-methyl-2-oxopentanoate + CoA + NAD+ → 2-methylbutanoyl-CoA(4-) + CO2 + NADH | cytoplasm | 1.2.1.25 | - | -
(S)-2-methylbutanoyl-CoA:oxygen 2,3-oxidoreductase | 2 2-methylbutanoyl-CoA(4-) + O2 → 2 2-methylcrotonoyl-CoA(4-) + 2 H2O | cytoplasm | 1.3.8.1 | ERR2221145.contigs.RAST.CDS.4761 or ERR2221145.contigs.RAST.CDS.4414 or ERR2221145.contigs.RAST.CDS.4413 | -
Leucine Transaminase | 2-Oxoglutarate + L-leucine ⇌ 4-methyl-2-oxopentanoate + L-glutamate | cytoplasm | 2.6.1.42, 2.6.1.6, 2.6.1.67 | ERR2221145.contigs.RAST.CDS.4897 | -
2-oxoisovalerate dehydrogenase (acylating; 4-methyl-2-oxopentaoate) | 4-methyl-2-oxopentanoate + CoA + NAD+ ⇌ CO2 + Isovaleryl-CoA + NADH | cytoplasm | 1.2.1.25 | - | -
Dihydroxy-acid dehydratase (2,3-dihydroxy-3-methylpentanoate) | (R)-2,3-Dihydroxy-3-methylpentanoate → 3-methyl-2-oxopentanoate + H2O | cytoplasm | 4.2.1.9 | ERR2221145.contigs.RAST.CDS.956 or ERR2221145.contigs.RAST.CDS.1441 or ERR2221145.contigs.RAST.CDS.4544 or ERR2221145.contigs.RAST.CDS.3884 or ERR2221145.contigs.RAST.CDS.5291 | -
3-isopropylmalate dehydrogenase (EC 1.1.1.85) | 3-Carboxy-2-hydroxy-4-methylpentanoate + NAD+ ⇌ 3-Carboxy-4-methyl-2-oxopentanoate + H+ + NADH | cytoplasm | 1.1.1.85 | ERR2221145.contigs.RAST.CDS.3883 | -
3-isopropylmalate dehydratase | 3-Carboxy-2-hydroxy-4-methylpentanoate ⇌ 2-Isopropylmaleate + H2O | cytoplasm | 4.2.1.33 | ERR2221145.contigs.RAST.CDS.2459 or ERR2221145.contigs.RAST.CDS.4315 or ERR2221145.contigs.RAST.CDS.2497 or ERR2221145.contigs.RAST.CDS.2495 or ERR2221145.contigs.RAST.CDS.4314 or ERR2221145.contigs.RAST.CDS.2460 or ERR2221145.contigs.RAST.CDS.2494 or ERR2221145.contigs.RAST.CDS.2496 or ((ERR2221145.contigs.RAST.CDS.4314 or ERR2221145.contigs.RAST.CDS.2460 or ERR2221145.contigs.RAST.CDS.2494 or ERR2221145.contigs.RAST.CDS.2496) and (ERR2221145.contigs.RAST.CDS.2459 or ERR2221145.contigs.RAST.CDS.4315 or ERR2221145.contigs.RAST.CDS.2497 or ERR2221145.contigs.RAST.CDS.2495)) | -
2-isopropylmalate hydratase | 2-Isopropylmaleate + H2O ⇌ 3-Carboxy-3-hydroxy-4-methylpentanoate | cytoplasm | 4.2.1.33 | ERR2221145.contigs.RAST.CDS.2495 or ERR2221145.contigs.RAST.CDS.4315 or ERR2221145.contigs.RAST.CDS.2497 or ERR2221145.contigs.RAST.CDS.2459 or ERR2221145.contigs.RAST.CDS.2494 or ERR2221145.contigs.RAST.CDS.2496 or ERR2221145.contigs.RAST.CDS.4314 or ERR2221145.contigs.RAST.CDS.2460 or ((ERR2221145.contigs.RAST.CDS.2460 or ERR2221145.contigs.RAST.CDS.4314 or ERR2221145.contigs.RAST.CDS.2494 or ERR2221145.contigs.RAST.CDS.2496) and (ERR2221145.contigs.RAST.CDS.2459 or ERR2221145.contigs.RAST.CDS.4315 or ERR2221145.contigs.RAST.CDS.2497 or ERR2221145.contigs.RAST.CDS.2495)) | -
ketol-acid reductoisomerase (2,3-dihydroxy-3-methylbutanoate) | (R)-2,3-Dihydroxy-3-methylbutanoate + NADP+ ⇌ (S)-2-Acetolactate + H+ + NADPH | cytoplasm | 1.1.1.86 | ERR2221145.contigs.RAST.CDS.4826 | -
2-Acetolactate pyruvate-lyase (carboxylating) | (S)-2-Acetolactate + Thiamine diphosphate ⇌ Hydroxy ethyl Thiamin diphosphate + Pyruvate | cytoplasm | 2.2.1.6 | (ERR2221145.contigs.RAST.CDS.3885 or ERR2221145.contigs.RAST.CDS.3954) and ERR2221145.contigs.RAST.CDS.4825 | -
(S)-2-Aceto-2-hydroxybutanoate pyruvate-lyase (carboxylating) | 2-Oxobutanoate + Hydroxy ethyl Thiamin diphosphate ⇌ (S)-2-Aceto-2-hydroxybutanoate + Thiamine diphosphate | cytoplasm | 2.2.1.6 | (ERR2221145.contigs.RAST.CDS.3885 or ERR2221145.contigs.RAST.CDS.3954) and ERR2221145.contigs.RAST.CDS.4825 | -
pyruvatethiamin diphosphate acetaldehydetransferase | H+ + Pyruvate + Thiamine diphosphate → CO2 + Hydroxy ethyl Thiamin diphosphate | cytoplasm | 2.2.1.6 | (ERR2221145.contigs.RAST.CDS.3885 or ERR2221145.contigs.RAST.CDS.3954) and ERR2221145.contigs.RAST.CDS.4825 | -
(S)-2-Acetolactate isomerase | (S)-2-Acetolactate ⇌ 2-Oxo-3-hydroxyisovalerate | cytoplasm | 5.4.99.3, 1.1.1.86 | ERR2221145.contigs.RAST.CDS.4826 | -
ketol-acid reductoisomerase (2,3-dihydroxy-3-methylbutanoate) | (R)-2,3-Dihydroxy-3-methylbutanoate + NADP+ ⇌ 2-Oxo-3-hydroxyisovalerate + H+ + NADPH | cytoplasm | 1.1.1.86 | ERR2221145.contigs.RAST.CDS.4826 | -
2-Methylacetyl-CoA thiolase | 2-methylacetoacetyl-CoA(4-) + CoA → Acetyl-CoA + Propanoyl-CoA | cytoplasm | 2.3.1.16 | ERR2221145.contigs.RAST.CDS.30 or ERR2221145.contigs.RAST.CDS.3957 | -
Methylcrotonyl-CoA carboxylase | 3-methylbut-2-enoyl-CoA(4-) + ATP + Bicarbonate ⇌ trans-3-methylglutaconyl-CoA(5-) + ADP + H+ + phosphate | cytoplasm | 6.4.1.4 | ERR2221145.contigs.RAST.CDS.1447 | -
methylmalonate-semialdehyde dehydrogenase | 2-methyl-3-oxopropanoate + CoA + NAD+ → CO2 + NADH + Propanoyl-CoA | cytoplasm | 1.2.1.27 | ERR2221145.contigs.RAST.CDS.2075 | -
methylmalonate-semialdehyde dehydrogenase (malonic semialdehyde) | CoA + 3-oxopropanoate + NAD+ → Acetyl-CoA + CO2 + NADH | cytoplasm | 1.2.1.27 | ERR2221145.contigs.RAST.CDS.2075 | -

Genes: ERR2221145.contigs.RAST.CDS.4826, ERR2221145.contigs.RAST.CDS.5518, ERR2221145.contigs.RAST.CDS.3885, ERR2221145.contigs.RAST.CDS.3954, ERR2221145.contigs.RAST.CDS.4825, ERR2221145.contigs.RAST.CDS.4761, ERR2221145.contigs.RAST.CDS.4414, ERR2221145.contigs.RAST.CDS.4413, ERR2221145.contigs.RAST.CDS.5291, ERR2221145.contigs.RAST.CDS.4544, ERR2221145.contigs.RAST.CDS.3884, ERR2221145.contigs.RAST.CDS.1441, ERR2221145.contigs.RAST.CDS.956, ERR2221145.contigs.RAST.CDS.4897, ERR2221145.contigs.RAST.CDS.3883, ERR2221145.contigs.RAST.CDS.2459, ERR2221145.contigs.RAST.CDS.4315, ERR2221145.contigs.RAST.CDS.2497, ERR2221145.contigs.RAST.CDS.2495, ERR2221145.contigs.RAST.CDS.4314, ERR2221145.contigs.RAST.CDS.2460, ERR2221145.contigs.RAST.CDS.2494, ERR2221145.contigs.RAST.CDS.2496, ERR2221145.contigs.RAST.CDS.30, ERR2221145.contigs.RAST.CDS.3957, ERR2221145.contigs.RAST.CDS.1447, ERR2221145.contigs.RAST.CDS.2075